Glycerophospholipid metabolism in Shewanella denitrificans (strain OS217 / ATCC BAA-1090 / DSM 15013)
Subsystem of Path2Models BMID000000141426, a genome-scale metabolic model of Shewanella denitrificans (strain OS217 / ATCC BAA-1090 / DSM 15013). It holds 26 reactions and 36 genes.
The model assigns no subsystems; reactions are grouped by the KEGG pathway of their KEGG reaction, so a group may be only a fragment of its pathway. Arrows are two-way because the pipeline did not curate directions.

1. CDP-diacylglycerol:L-serine 3-phosphatidyltransferase (MNXR58187_i), EC 2.7.8.8
   H(+) + CMP + 3-sn-phosphatidyl-L-serine <=> a CDP-diacylglycerol + L-serine  (intracellular)
   Genes: Sden_1779 or Sden_2859 or MetaCyc_GHKQ_1842_MONOMER or MetaCyc_GHKQ_2966_MONOMER

2. CTP:phosphatidate cytidyltransferase (MNXR5890_i), EC 2.7.7.41
   H(+) + diphosphate(3-) + a CDP-diacylglycerol <=> H(+) + a 1,2-diacylglycerol-3-phosphate + CTP(3-)  (intracellular)
   Genes: Sden_1559 or MetaCyc_GHKQ_1617_MONOMER

3. acyl-CoA:1-acyl-sn-glycerol-3-phosphate 2-O-acyltransferase (MNXR7806_i), EC 2.3.1.51
   a 1,2-diacylglycerol-3-phosphate + CoA <=> 1-acyl-sn-glycerol 3-phosphate + acyl-CoA  (intracellular)
   Genes: Sden_0530 or MetaCyc_GHKQ_552_MONOMER

4. acyl-CoA:sn-glycerol-3-phosphate 1-O-acyltransferase (MNXR6027_i), EC 2.3.1.15
   CoA + 1-acyl-sn-glycerol 3-phosphate <=> acyl-CoA + sn-glycerol 3-phosphate(2-)  (intracellular)
   Genes: Sden_2296 or Sden_2829 or Sden_3514 or MetaCyc_GHKQ_2372_MONOMER or MetaCyc_GHKQ_3633_MONOMER

5. sn-Glycero-3-phosphoethanolamine glycerophosphohydrolase (MNXR2803_i), EC 3.1.4.2, 3.1.4.46
   H2O + sn-glycero-3-phosphoethanolamine zwitterion <=> H(+) + ethanolamine + sn-glycerol 3-phosphate(2-)  (intracellular)
   Genes: Sden_0469 or Sden_3215

6. ethanolamine ammonia-lyase (acetaldehyde-forming) (MNXR1921_i), EC 4.3.1.7
   NH4(+) + acetaldehyde <=> ethanolamine  (intracellular)
   Genes: Sden_1072 or Sden_1073 or MetaCyc_GHKQ_1108_MONOMER or MetaCyc_GHKQ_1107_MONOMER

7. L-1-phosphatidylethanolamine:L-serine phosphatidyltransferase (MNXR57369_i), EC 2.7.8.29
   ethanolamine + 3-sn-phosphatidyl-L-serine <=> sn-glycero-3-phosphoethanolamine zwitterion + L-serine  (intracellular)
   Genes: Sden_3214

8. Phosphatidylethanolamine 2-acylhydrolase (MNXR56216_i), EC 3.1.1.4
   H2O + sn-glycero-3-phosphoethanolamine zwitterion <=> H(+) + fatty acid anion + 1-acyl-sn-glycero-3-phosphoethanolamine  (intracellular)
   Genes: Sden_0955

9. Phosphatidylcholine 1-acylhydrolase (MNXR56256_i), EC 3.1.1.32
   H(+) + 2-acylglycerophosphocholine + fatty acid anion <=> H(+) + a 1,2-diacyl-sn-glycero-3-phosphocholine + H2O  (intracellular)
   Genes: Sden_0955 or MetaCyc_GHKQ_987_MONOMER

10. Phosphatidylcholine 2-acylhydrolase (MNXR59236_i), EC 3.1.1.4
   H(+) + fatty acid anion + 1-acylglycerophosphocholine <=> H(+) + a 1,2-diacyl-sn-glycero-3-phosphocholine + H2O  (intracellular)
   Genes: Sden_0955

11. Phosphatidylserine 1-acylhydrolase (MNXR59587_i), EC 3.1.1.32
   H2O + 3-sn-phosphatidyl-L-serine <=> 2-acyl-sn-glycero-3-phosphoserine + fatty acid anion  (intracellular)
   Genes: Sden_0955

12. Phosphatidylethanolamine 1-acylhydrolase (MNXR56235_i), EC 3.1.1.32
   H2O + sn-glycero-3-phosphoethanolamine zwitterion <=> H(+) + fatty acid anion + 2-acyl-sn-glycero-3-phosphoethanolamine  (intracellular)
   Genes: Sden_0955 or MetaCyc_GHKQ_987_MONOMER

13. 1-Acyl-sn-glycero-3-phosphoethanolamine aldehydohydrolase (MNXR56242_i), EC 3.1.1.5
   H2O + 1-acyl-sn-glycero-3-phosphoethanolamine <=> H(+) + sn-glycero-3-phosphoethanolamine zwitterion + fatty acid anion  (intracellular)
   Genes: Sden_3669

14. L-2-Lysophosphatidylethanolamine aldehydohydrolase (MNXR5602_i), EC 3.1.1.5
   H2O + 2-acyl-sn-glycero-3-phosphoethanolamine <=> sn-glycero-3-phosphoethanolamine zwitterion + fatty acid anion  (intracellular)
   Genes: Sden_3669

15. R02744 (MNXR56382_i), EC 3.1.1.5
   H2O + 2-acylglycerophosphocholine <=> H(+) + L-alpha-glycerophosphocholine + fatty acid anion  (intracellular)
   Genes: Sden_3669

16. 1-Acyl-sn-glycero-3-phosphocholine acylhydrolase (MNXR54747_i), EC 3.1.1.4, 3.1.1.5
   H2O + 1-acylglycerophosphocholine <=> L-alpha-glycerophosphocholine + fatty acid anion  (intracellular)
   Genes: Sden_3669

17. sn-Glycero-3-phosphocholine glycerophosphohydrolase (MNXR2802_i), EC 3.1.4.2, 3.1.4.46
   H2O + L-alpha-glycerophosphocholine <=> H(+) + sn-glycerol 3-phosphate(2-) + choline  (intracellular)
   Genes: Sden_0469 or Sden_3215

18. sn-Glycerol-3-phosphate:NAD+ 2-oxidoreductase (MNXR2438_i), EC 1.1.1.261, 1.1.1.8, 1.1.1.94
   H(+) + NADH(2-) + glycerone phosphate <=> sn-glycerol 3-phosphate(2-) + NAD(+)  (intracellular)
   Genes: Sden_3695

19. sn-Glycerol-3-phosphate:NADP+ 2-oxidoreductase (MNXR2439_i), EC 1.1.1.261, 1.1.1.94
   H(+) + NADPH + glycerone phosphate <=> NADP(+) + sn-glycerol 3-phosphate(2-)  (intracellular)
   Genes: Sden_3695 or MetaCyc_GHKQ_3817_MONOMER

20. sn-Glycerol-3-phosphate:(acceptor) 2-oxidoreductase (MNXR55514_i), EC 1.1.5.3, 1.1.99.5
   H(+) + sn-glycerol 3-phosphate(2-) + FAD <=> H(+) + FADH2 + glycerone phosphate  (intracellular)
   Genes: Sden_0369

21. Phosphatidylglycerophosphate phosphohydrolase (MNXR56093_i), EC 3.1.3.27
   H2O + 3-(3-sn-phosphatidyl)-sn-glycerol 1-phosphate <=> sn-glycerol 3-phosphate(2-) + phosphate  (intracellular)
   Genes: Sden_1150 or MetaCyc_GHKQ_1185_MONOMER

22. CDP-diacylglycerol:sn-glycerol-3-phosphate 3-phosphatidyltransferase (MNXR1099_i), EC 2.7.8.5
   H(+) + CMP + 3-(3-sn-phosphatidyl)-sn-glycerol 1-phosphate <=> a CDP-diacylglycerol + sn-glycerol 3-phosphate(2-)  (intracellular)
   Genes: Sden_1438 or MetaCyc_GHKQ_1492_MONOMER

23. Phsophatidyl-L-serine carboxy-lyase (MNXR56304_i), EC 4.1.1.65
   H(+) + 3-sn-phosphatidyl-L-serine <=> CO(2) + sn-glycero-3-phosphoethanolamine zwitterion  (intracellular)
   Genes: Sden_3214 or MetaCyc_GHKQ_3327_MONOMER

24. ATP:1,2-diacylglycerol 3-phosphotransferase (MNXR1417_i), EC 2.7.1.107
   H(+) + a 1,2-diacylglycerol-3-phosphate + ADP <=> ATP + 1,2-diacyl-sn-glycerol  (intracellular)
   Genes: Sden_0801 or Sden_2308 or MetaCyc_GHKQ_826_MONOMER or MetaCyc_GHKQ_1272_MONOMER or MetaCyc_GHKQ_2384_MONOMER

25. 1,2-diacyl-sn-glycerol 3-phosphate phosphohydrolase (MNXR4097_i), EC 3.1.3.4, 3.1.3.81
   1,2-diacyl-sn-glycerol + phosphate <=> a 1,2-diacylglycerol-3-phosphate + H2O  (intracellular)
   Genes: Sden_0801 or Sden_2308

26. CTP:1,2-diacyl-sn-glycerol 3-phosphotransferase (MNXR61271_i), EC 2.7.1.174
   H(+) + a 1,2-diacylglycerol-3-phosphate + CDP <=> 1,2-diacyl-sn-glycerol + CTP(3-)  (intracellular)
   Genes: Sden_0801 or Sden_2308

Genes: Sden_1779, Sden_2859, MetaCyc_GHKQ_1842_MONOMER, MetaCyc_GHKQ_2966_MONOMER, Sden_0530, MetaCyc_GHKQ_552_MONOMER, Sden_2296, Sden_2829, Sden_3514, MetaCyc_GHKQ_2372_MONOMER, MetaCyc_GHKQ_3633_MONOMER, Sden_0801, Sden_2308, MetaCyc_GHKQ_826_MONOMER, MetaCyc_GHKQ_1272_MONOMER, MetaCyc_GHKQ_2384_MONOMER, Sden_0955, MetaCyc_GHKQ_987_MONOMER, Sden_0469, Sden_3215, Sden_3695, MetaCyc_GHKQ_3817_MONOMER, Sden_0369, Sden_1072, Sden_1073, MetaCyc_GHKQ_1108_MONOMER, MetaCyc_GHKQ_1107_MONOMER, Sden_1150, MetaCyc_GHKQ_1185_MONOMER, Sden_3669, Sden_1559, MetaCyc_GHKQ_1617_MONOMER, Sden_3214, MetaCyc_GHKQ_3327_MONOMER, Sden_1438, MetaCyc_GHKQ_1492_MONOMER